thymine degradation in an organism or community that the file does not name
Subsystem of MJR8396C (wtscott31/megasphaera-mjr8396c-gem), a genome-scale metabolic model of an organism or community that the file does not name. It holds 6 reactions and 1 gene.

1. 5,6-Dihydrouracil:NADP+ oxidoreductase (rxn00720_c0), EC 1.3.1.2
   NADP + Hydrouracil <-> H+ + NADPH + Uracil  (cytosol)

2. 5,6-Dihydrothymine:NADP+ oxidoreductase (rxn01028_c0), EC 1.3.1.2
   NADP + Dihydrothymine <-> H+ + NADPH + Thymine  (cytosol)

3. 5,6-Dihydrouracil amidohydrolase (rxn01626_c0), EC 3.5.2.2
   H2O + Hydrouracil -> H+ + 3-Ureidopropanoate  (cytosol)
   Genes: KQ958170_1_26

4. 5,6-Dihydrothymine amidohydrolase (rxn02190_c0), EC 3.5.2.2
   H2O + Dihydrothymine <-> H+ + 3-Ureidoisobutyrate  (cytosol)
   Genes: KQ958170_1_26

5. 5,6-dihydro-5-fluorouracil:NADP+ 5-oxidoreductase (rxn11754_c0), EC 1.3.1.2
   H+ + NADPH + 5-FU <-> NADP + 5-Fluorodihydrouracil  (cytosol)

6. 5,6-dihydro-5-fluorouracil amidohydrolase (rxn11755_c0), EC 3.5.2.2
   H2O + 5-Fluorodihydrouracil <-> H+ + 2-Fluoro-3-ureidopropionic acid  (cytosol)
   Genes: KQ958170_1_26